One subsystem of etl1_transposed_filled_constrained (YahyaFarooqi/AntiGEM), a genome-scale metabolic model of Bacillus subtilis subsp. subtilis str. 168: 7 reactions and 6 genes.
The model file names no subsystems; reactions are grouped by the subsystem or pathway that their identifiers have in BiGG, VMH, KEGG or MetaCyc, so a group may be only a fragment of its pathway.

- S-Adenosyl-L-methionine + Cytosine <=> 5-Methylcytosine + S-Adenosyl-L-homocysteine + H+ in the cytosol. Cytosine 5 methyltransferase (EC 2.1.1.37), encoded by mtbP. MetaNetX MNXR97062.
- L-Homoserine + Succinyl-CoA <=> CoA + O-Succinyl-L-homoserine in the cytosol. Homoserine O-succinyltransferase (EC 2.3.1.46), encoded by metAA. Rhea 22010, 22011; KEGG R01777; MetaNetX MNXR100741.
- Hydrogen sulfide + O-Succinyl-L-homoserine => L-Homocysteine + Succinate in the cytosol. O succinylhomoserine lyase  H2S (EC 2.5.1.48, 2.5.1.-), encoded by metI. Rhea 27826, 27827; KEGG R01288; MetaNetX MNXR104382.
- L-Homocysteine + L-Serine => L-Cystathionine + H2O in the cytosol. Cystathionine beta synthase (EC 4.2.1.22), encoded by mccA. Rhea 10113, 10115; KEGG R01290; MetaNetX MNXR97019.
- L-Cystathionine + H2O => 2-Oxobutanoate + L-Cysteine + Ammonium in the cytosol. Cystathionine g lyase (EC 4.4.1.1), encoded by mccB. Rhea 14008, 14006; KEGG R01001; MetaNetX MNXR97012.
- 5-Methyltetrahydrofolate + L-Homocysteine => H+ + L-Methionine + 5,6,7,8-Tetrahydrofolate in the cytosol. Methionine synthase (EC 2.1.1.13), encoded by metE. Rhea 11173, 11175; KEGG R00946; MetaNetX MNXR101481.
- H2O + O-Succinyl-L-homoserine => 2-Oxobutanoate + H+ + Ammonium + Succinate in the cytosol. O succinylhomoserine lyase  elimination   reversible (EC 4.2.99.9, 2.5.1.48), encoded by metI. KEGG R00999; MetaNetX MNXR104384.

Genes: mccB, mccA, mtbP, metAA, metE, metI

Subsystem: Methionine Metabolism